gondoate biosynthesis (anaerobic) in an organism or community that the file does not name
Subsystem of B_wexlerae (DriesClose/Validation-PaRMMoSaHN), a genome-scale metabolic model of an organism or community that the file does not name. It holds 57 reactions and 8 genes.

1. Dodecanoyl-[acyl-carrier protein]:malonyl-CoA C-acyltransferase(decarboxylating, oxoacyl- and enoyl-reducing), EC 1.3.1.9
   H+ + NADH + (2E)-Dodecenoyl-[acp] -> NAD + Dodecanoyl-ACP  (cytosol)
   Genes: KMAKEL_01520 or KMAKEL_20850

2. dodecanoyl-[acyl-carrier-protein]:malonyl-[acyl-carrier-protein] C-acyltransferase (decarboxylating), EC 2.3.1.179, 2.3.1.41
   H+ + Dodecanoyl-ACP + Malonyl-acyl-carrierprotein- -> CO2 + 3-oxotetradecanoyl-acp + ACP  (cytosol)
   Genes: KMAKEL_15480 or KMAKEL_19550 or KMAKEL_19555 or KMAKEL_20850

3. (3R)-3-Hydroxytetradecanoyl-[acyl-carrier-protein]:NADP+ oxidoreductase, EC 1.1.1.100
   NADP + HMA <-> H+ + NADPH + 3-oxotetradecanoyl-acp  (cytosol)
   Genes: KMAKEL_15475 or KMAKEL_20850 or KMAKEL_20910

4. (3R)-3-Hydroxybutanoyl-[acyl-carrier-protein] hydro-lyase, EC 4.2.1.59, 4.2.1.58, 4.2.1.60, 4.2.1.61
   (R)-3-Hydroxybutanoyl-[acyl-carrier protein] -> H2O + But-2-enoyl-[acyl-carrier protein]  (cytosol)
   Genes: KMAKEL_15490

5. Butyryl-[acyl-carrier protein]:malonyl-CoA C-acyltransferase(decarboxylating, oxoacyl- and enoyl-reducing), EC 1.3.1.9
   H+ + NADH + But-2-enoyl-[acyl-carrier protein] -> NAD + Butyryl-ACP  (cytosol)
   Genes: KMAKEL_01520 or KMAKEL_20850

6. butyryl-[acyl-carrier protein]:malonyl-[acyl-carrier-protein] C-acyltransferase (decarboxylating), EC 2.3.1.179, 2.3.1.41
   H+ + Butyryl-ACP + Malonyl-acyl-carrierprotein- -> CO2 + 3-Oxohexanoyl-[acp] + ACP  (cytosol)
   Genes: KMAKEL_15480 or KMAKEL_19550 or KMAKEL_19555 or KMAKEL_20850

7. (3R)-3-Hydroxyhexanoyl-[acyl-carrier-protein]:NADP+ oxidoreductase, EC 1.1.1.100
   NADP + D-3-Hydroxyhexanoyl-[acp] <-> H+ + NADPH + 3-Oxohexanoyl-[acp]  (cytosol)
   Genes: KMAKEL_15475 or KMAKEL_20850 or KMAKEL_20910

8. 3-hydroxyacyl-[acyl-carrier-protein] dehydratase (n-C4:0), EC 4.2.1.59, 4.2.1.58, 4.2.1.60, 4.2.1.61
   (R)-3-Hydroxyacyl-[acyl-carrier protein] <-> H2O + But-2-enoyl-[acyl-carrier protein]  (cytosol)
   Genes: KMAKEL_15490

9. (3R)-3-Hydroxybutanoyl-[acyl-carrier-protein] hydro-lyase, EC 2.3.1.86
   D-3-Hydroxyhexanoyl-[acp] <-> H2O + (2E)-Hexenoyl-[acp]  (cytosol)
   Genes: KMAKEL_15490 or KMAKEL_20850

10. Hexanoyl-[acyl-carrier protein]:malonyl-CoA C-acyltransferase(decarboxylating, oxoacyl- and enoyl-reducing), EC 1.3.1.9
   H+ + NADH + (2E)-Hexenoyl-[acp] -> NAD + Hexanoyl-ACP  (cytosol)
   Genes: KMAKEL_01520 or KMAKEL_20850

11. hexanoyl-[acyl-carrier protein]:malonyl-[acyl-carrier-protein] C-acyltransferase (decarboxylating), EC 2.3.1.179, 2.3.1.41
   H+ + Hexanoyl-ACP + Malonyl-acyl-carrierprotein- -> CO2 + 3-oxooctanoyl-acp + ACP  (cytosol)
   Genes: KMAKEL_15480 or KMAKEL_19550 or KMAKEL_19555 or KMAKEL_20850

12. (3R)-3-Hydroxyoctanoyl-[acyl-carrier-protein]:NADP+ oxidoreductase, EC 1.1.1.100
   NADP + (R)-3-Hydroxyoctanoyl-[acyl-carrier protein] <-> H+ + NADPH + 3-oxooctanoyl-acp  (cytosol)
   Genes: KMAKEL_15475 or KMAKEL_20850 or KMAKEL_20910

13. (3R)-3-Hydroxypalmitoyl-[acyl-carrier-protein] hydro-lyase, EC 2.3.1.86
   R-3-hydroxypalmitoyl-acyl-carrierprotein- <-> H2O + (2E)-Hexadecenoyl-[acp]  (cytosol)
   Genes: KMAKEL_15490 or KMAKEL_20850

14. Hexadecanoyl-[acyl-carrier protein]:malonyl-CoA C-acyltransferase(decarboxylating, oxoacyl- and enoyl-reducing), EC 1.3.1.9
   H+ + NADH + (2E)-Hexadecenoyl-[acp] -> NAD + hexadecanoyl-acp  (cytosol)
   Genes: KMAKEL_01520 or KMAKEL_20850

15. trans hexadecenoyl-[acp] reductase, EC 1.3.1.9
   H+ + NADH + (2E)-Hexadecenoyl-[acp] -> NAD + Palmitoyl-ACP  (cytosol)
   Genes: KMAKEL_01520

16. 3-oxoacyl-[acyl-carrier-protein] synthase (n-C18:0), EC 2.3.1.179, 2.3.1.41
   H+ + Malonyl-acyl-carrierprotein- + Palmitoyl-ACP -> CO2 + ACP + 3-Oxooctadecanoyl-[acyl-carrier protein]  (cytosol)
   Genes: KMAKEL_15480 or KMAKEL_19550 or KMAKEL_19555

17. 3-oxoacyl-[acyl-carrier-protein] reductase (n-C18:0), EC 1.1.1.100
   H+ + NADPH + 3-Oxooctadecanoyl-[acyl-carrier protein] <-> NADP + R-3-Hydroxyoctadecanoyl-acyl-carrierprotein-  (cytosol)
   Genes: KMAKEL_15475 or KMAKEL_20910

18. 3-hydroxyacyl-[acyl-carrier-protein] dehydratase (n-C18:0), EC 4.2.1.59, 4.2.1.58, 4.2.1.60, 4.2.1.61
   R-3-Hydroxyoctadecanoyl-acyl-carrierprotein- -> H2O + trans-octadec-2-enoyl-[acyl-carrier protein]  (cytosol)
   Genes: KMAKEL_15490

19. (3R)-3-Hydroxybutanoyl-[acyl-carrier-protein] hydro-lyase, EC 2.3.1.86
   (R)-3-Hydroxyoctanoyl-[acyl-carrier protein] -> H2O + (2E)-Octenoyl-[acp]  (cytosol)
   Genes: KMAKEL_15490 or KMAKEL_20850

20. Octanoyl-[acyl-carrier protein]:malonyl-CoA C-acyltransferase(decarboxylating, oxoacyl- and enoyl-reducing), EC 1.3.1.9
   H+ + NADH + (2E)-Octenoyl-[acp] -> NAD + Octanoyl-ACP  (cytosol)
   Genes: KMAKEL_01520 or KMAKEL_20850

21. Octanoyl-[acyl-carrier protein]:malonyl-[acyl-carrier-protein] C-acyltransferase (decarboxylating), EC 2.3.1.179, 2.3.1.41
   H+ + Octanoyl-ACP + Malonyl-acyl-carrierprotein- -> CO2 + 3-oxodecanoyl-acp + ACP  (cytosol)
   Genes: KMAKEL_15480 or KMAKEL_19550 or KMAKEL_19555 or KMAKEL_20850

22. (3R)-3-Hydroxydecanoyl-[acyl-carrier-protein]:NADP+ oxidoreductase, EC 1.1.1.100
   H+ + NADPH + 3-oxodecanoyl-acp -> NADP + (R)-3-Hydroxydecanoyl-[acyl-carrier protein]  (cytosol)
   Genes: KMAKEL_15475 or KMAKEL_20850 or KMAKEL_20910

23. (3R)-3-Hydroxybutanoyl-[acyl-carrier-protein] hydro-lyase, EC 2.3.1.86
   (R)-3-Hydroxydecanoyl-[acyl-carrier protein] <-> H2O + (2E)-Decenoyl-[acp]  (cytosol)
   Genes: KMAKEL_15490 or KMAKEL_20850

24. Decanoyl-[acyl-carrier protein]:malonyl-CoA C-acyltransferase(decarboxylating, oxoacyl- and enoyl-reducing), EC 1.3.1.9
   H+ + NADH + (2E)-Decenoyl-[acp] -> NAD + Decanoyl-ACP  (cytosol)
   Genes: KMAKEL_01520 or KMAKEL_20850

25. Decanoyl-[acyl-carrier protein]:malonyl-[acyl-carrier-protein] C-acyltransferase (decarboxylating), EC 2.3.1.179, 2.3.1.41
   H+ + Decanoyl-ACP + Malonyl-acyl-carrierprotein- -> CO2 + 3-oxododecanoyl-acp + ACP  (cytosol)
   Genes: KMAKEL_15480 or KMAKEL_19550 or KMAKEL_19555 or KMAKEL_20850

26. (3R)-3-Hydroxydodecanoyl-[acyl-carrier-protein]:NADP+ oxidoreductase, EC 1.1.1.100
   NADP + D-3-Hydroxydodecanoyl-[acp] <-> H+ + NADPH + 3-oxododecanoyl-acp  (cytosol)
   Genes: KMAKEL_15475 or KMAKEL_20850 or KMAKEL_20910

27. (3R)-3-Hydroxypalmitoyl-[acyl-carrier-protein] hydro-lyase, EC 2.3.1.86
   HMA <-> H2O + (2E)-Tetradecenoyl-[acp]  (cytosol)
   Genes: KMAKEL_15490 or KMAKEL_20850

28. Tetradecanoyl-[acyl-carrier protein]:malonyl-CoA C-acyltransferase(decarboxylating, oxoacyl- and enoyl-reducing), EC 1.3.1.9
   H+ + NADH + (2E)-Tetradecenoyl-[acp] -> NAD + Myristoyl-ACP  (cytosol)
   Genes: KMAKEL_01520 or KMAKEL_20850

29. Tetradecanoyl-[acyl-carrier protein]:malonyl-[acyl-carrier-protein] C-acyltransferase (decarboxylating), EC 2.3.1.179, 2.3.1.41
   H+ + Myristoyl-ACP + Malonyl-acyl-carrierprotein- -> CO2 + 3-oxohexadecanoyl-acp + ACP  (cytosol)
   Genes: KMAKEL_15480 or KMAKEL_19550 or KMAKEL_19555 or KMAKEL_20850

30. (3R)-3-Hydroxypalmitoyl-[acyl-carrier-protein]:NADP+ oxidoreductase, EC 1.1.1.100
   NADP + R-3-hydroxypalmitoyl-acyl-carrierprotein- <-> H+ + NADPH + 3-oxohexadecanoyl-acp  (cytosol)
   Genes: KMAKEL_15475 or KMAKEL_20850 or KMAKEL_20910

31. (3R)-3-Hydroxybutanoyl-[acyl-carrier protein]:NADP+ oxidoreductase, EC 1.1.1.100
   NADP + (R)-3-Hydroxybutanoyl-[acyl-carrier protein] <-> H+ + NADPH + Acetoacetyl-ACP  (cytosol)
   Genes: KMAKEL_15475 or KMAKEL_20850 or KMAKEL_20910

32. acyl-[acyl-carrier-protein]:NAD+ oxidoreductase, EC 1.3.1.9
   H+ + NADH + trans-2,3-Dehydroacyl-[acyl-carrier protein] -> NAD + Acyl-[acyl-carrier protein]  (cytosol)
   Genes: KMAKEL_01520

33. (3R)-3-Hydroxypalmitoyl-[acyl-carrier protein] hydro-lyase, EC 4.2.1.59, 4.2.1.58, 4.2.1.60, 4.2.1.61
   R-3-hydroxypalmitoyl-acyl-carrierprotein- <-> H2O + 2-Hexadecenoyl-[acyl-carrier protein]  (cytosol)
   Genes: KMAKEL_15490

34. rxn07579, EC 1.3.1.9
   H+ + NADH + (2E)-Octadecenoyl-[acp] -> NAD + Stearoyl-[acyl-carrier protein]  (cytosol)
   Genes: KMAKEL_01520

35. 3-oxoacyl-[acyl-carrier-protein] synthase (n-C12:1), EC 2.3.1.179, 2.3.1.41
   H+ + Malonyl-acyl-carrierprotein- + cis-dec-3-enoyl-[acyl-carrier protein] -> CO2 + ACP + 3-oxo-cis-dodec-5-enoyl-[acyl-carrier protein]  (cytosol)
   Genes: KMAKEL_15480 or KMAKEL_19550 or KMAKEL_19555

36. 3-oxoacyl-[acyl-carrier-protein] reductase (n-C12:1), EC 1.1.1.100
   H+ + NADPH + 3-oxo-cis-dodec-5-enoyl-[acyl-carrier protein] <-> NADP + (R)-3-hydroxy-cis-dodec-5-enoyl-[acyl-carrier protein]  (cytosol)
   Genes: KMAKEL_15475 or KMAKEL_20910

37. 3-hydroxyacyl-[acyl-carrier-protein] dehydratase (n-C12:1), EC 4.2.1.59, 4.2.1.58, 4.2.1.60, 4.2.1.61
   (R)-3-hydroxy-cis-dodec-5-enoyl-[acyl-carrier protein] -> H2O + trans-3-cis-5-dodecenoyl-[acyl-carrier protein]  (cytosol)
   Genes: KMAKEL_15490

38. enoyl-[acyl-carrier-protein] reductase (NADH) (n-C12:1), EC 1.3.1.9
   H+ + NADH + trans-3-cis-5-dodecenoyl-[acyl-carrier protein] <-> NAD + cis-dodec-5-enoyl-[acyl-carrier protein]  (cytosol)
   Genes: KMAKEL_01520

39. 3-oxoacyl-[acyl-carrier-protein] synthase (n-C14:1), EC 2.3.1.179, 2.3.1.41
   H+ + Malonyl-acyl-carrierprotein- + cis-dodec-5-enoyl-[acyl-carrier protein] -> CO2 + ACP + 3-oxo-cis-myristol-7-eoyl-[acyl-carrier protein]  (cytosol)
   Genes: KMAKEL_15480 or KMAKEL_19550 or KMAKEL_19555

40. 3-oxoacyl-[acyl-carrier-protein] reductase (n-C14:1), EC 1.1.1.100
   H+ + NADPH + 3-oxo-cis-myristol-7-eoyl-[acyl-carrier protein] <-> NADP + (R)-3-hydroxy-cis-myristol-7-eoyl-[acyl-carrier protein]  (cytosol)
   Genes: KMAKEL_15475 or KMAKEL_20910

41. 3-hydroxyacyl-[acyl-carrier-protein] dehydratase (n-C14:1), EC 4.2.1.59, 4.2.1.58, 4.2.1.60, 4.2.1.61
   (R)-3-hydroxy-cis-myristol-7-eoyl-[acyl-carrier protein] -> H2O + trans-3-cis-7-myristoleoyl-[acyl-carrier protein]  (cytosol)
   Genes: KMAKEL_15490

42. enoyl-[acyl-carrier-protein] reductase (NADH) (n-C14:1), EC 1.3.1.9
   H+ + NADH + trans-3-cis-7-myristoleoyl-[acyl-carrier protein] <-> NAD + Tetradecenoyl-ACP  (cytosol)
   Genes: KMAKEL_01520

43. 3-oxoacyl-[acyl-carrier-protein] synthase (n-C16:1), EC 2.3.1.179, 2.3.1.41
   H+ + Malonyl-acyl-carrierprotein- + Tetradecenoyl-ACP -> CO2 + ACP + 3-oxo-cis-palm-9-eoyl-[acyl-carrier protein]  (cytosol)
   Genes: KMAKEL_15480 or KMAKEL_19550 or KMAKEL_19555

44. 3-oxoacyl-[acyl-carrier-protein] reductase (n-C16:1), EC 1.1.1.100
   H+ + NADPH + 3-oxo-cis-palm-9-eoyl-[acyl-carrier protein] <-> NADP + (R)-3-hydroxy-cis-palm-9-eoyl-[acyl-carrier protein]  (cytosol)
   Genes: KMAKEL_15475 or KMAKEL_20910

45. 3-hydroxyacyl-[acyl-carrier-protein] dehydratase (n-C16:1), EC 4.2.1.59, 4.2.1.58, 4.2.1.60, 4.2.1.61
   (R)-3-hydroxy-cis-palm-9-eoyl-[acyl-carrier protein] -> H2O + trans-3-cis-9-palmitoleoyl-[acyl-carrier protein]  (cytosol)
   Genes: KMAKEL_15490

46. enoyl-[acyl-carrier-protein] reductase (NADH) (n-C16:1), EC 1.3.1.9
   H+ + NADH + trans-3-cis-9-palmitoleoyl-[acyl-carrier protein] <-> NAD + Hexadecenoyl-ACP  (cytosol)
   Genes: KMAKEL_01520

47. 3-oxoacyl-[acyl-carrier-protein] synthase (n-C18:1), EC 2.3.1.179, 2.3.1.41
   H+ + Malonyl-acyl-carrierprotein- + Hexadecenoyl-ACP -> CO2 + ACP + 3-oxo-cis-vacc-11-enoyl-[acyl-carrier protein]  (cytosol)
   Genes: KMAKEL_15480 or KMAKEL_19550 or KMAKEL_19555

48. 3-oxoacyl-[acyl-carrier-protein] reductase (n-C18:1), EC 1.1.1.100
   H+ + NADPH + 3-oxo-cis-vacc-11-enoyl-[acyl-carrier protein] <-> NADP + (R)-3-hydroxy-cis-vacc-11-enoyl-[acyl-carrier protein]  (cytosol)
   Genes: KMAKEL_15475 or KMAKEL_20910

49. 3-hydroxyacyl-[acyl-carrier-protein] dehydratase (n-C18:1), EC 4.2.1.59, 4.2.1.58, 4.2.1.60, 4.2.1.61
   (R)-3-hydroxy-cis-vacc-11-enoyl-[acyl-carrier protein] -> H2O + trans-3-cis-11-vacceoyl-[acyl-carrier protein]  (cytosol)
   Genes: KMAKEL_15490

50. enoyl-[acyl-carrier-protein] reductase (NADH) (n-C18:1), EC 1.3.1.9
   H+ + NADH + trans-3-cis-11-vacceoyl-[acyl-carrier protein] <-> NAD + Octadecenoyl-ACP  (cytosol)
   Genes: KMAKEL_01520

51. b-ketoacyl synthetase (Iso-C14:0), EC 2.3.1.179, 2.3.1.41
   12 H+ + 8 NADPH + 4 Malonyl-acyl-carrierprotein- + Iso-C6:0 ACP -> 4 H2O + 4 CO2 + 8 NADP + 4 ACP + Iso-C14:0 ACP  (cytosol)
   Genes: KMAKEL_15480 or KMAKEL_19550 or KMAKEL_19555

52. b-ketoacyl synthetase (Iso-C15:0), EC 2.3.1.179, 2.3.1.41
   12 H+ + 8 NADPH + 4 Malonyl-acyl-carrierprotein- + Iso-C7:0 ACP -> 4 H2O + 4 CO2 + 8 NADP + 4 ACP + iso-C15:0 ACP  (cytosol)
   Genes: KMAKEL_15480 or KMAKEL_19550 or KMAKEL_19555

53. b-ketoacyl synthetase (C15:0), EC 2.3.1.179, 2.3.1.41
   15 H+ + 10 NADPH + 5 Malonyl-acyl-carrierprotein- + Fatty Acid (n-C5:0 ACP) -> 5 H2O + 5 CO2 + 10 NADP + 5 ACP + pentadecanoyl-ACP (n-C15:0ACP)  (cytosol)
   Genes: KMAKEL_15480 or KMAKEL_19550 or KMAKEL_19555

54. b-ketoacyl synthetase (Iso-C16:0), EC 2.3.1.179, 2.3.1.41
   15 H+ + 10 NADPH + 5 Malonyl-acyl-carrierprotein- + Iso-C6:0 ACP -> 5 H2O + 5 CO2 + 10 NADP + 5 ACP + Iso-C16:0 ACP  (cytosol)
   Genes: KMAKEL_15480 or KMAKEL_19550 or KMAKEL_19555

55. b-ketoacyl synthetase (C17:0), EC 2.3.1.179, 2.3.1.41
   18 H+ + 12 NADPH + 6 Malonyl-acyl-carrierprotein- + Fatty Acid (n-C5:0 ACP) -> 6 H2O + 6 CO2 + 12 NADP + 6 ACP + heptadecanoyl-ACP (n-C17:0ACP)  (cytosol)
   Genes: KMAKEL_15480 or KMAKEL_19550 or KMAKEL_19555

56. MALONYL-ACPDECARBOX-RXN, EC 2.3.1.179, 2.3.1.41
   H+ + Malonyl-acyl-carrierprotein- -> CO2 + Acetyl-ACP  (cytosol)
   Genes: KMAKEL_15480 or KMAKEL_19550 or KMAKEL_19555

57. Acyl-[acyl-carrier-protein]:malonyl-[acyl-carrier-protein] C-acyltransferase (decarboxylating), EC 2.3.1.179, 2.3.1.41
   H+ + Malonyl-acyl-carrierprotein- + Acetyl-ACP -> CO2 + Acetoacetyl-ACP + ACP  (cytosol)
   Genes: KMAKEL_15480 or KMAKEL_19550 or KMAKEL_19555 or KMAKEL_20850